AGORA2 Escherichia coli E101: Pentose and glucuronate interconversions
Organism: Escherichia coli E101
23 reactions and 45 genes.

1. arabinose-5-phosphate isomerase (A5PISO), EC 5.3.1.13
   D-ribulose 5-phosphate(2-) <=> D-Arabinose 5-phosphate  (cytosol)
   Genes: ESOG_RS18380 or ESOG_RS14620
   MetaNetX MNXR300

2. altronate hydrolase (ALTRH), EC 4.2.1.7
   D-Altronate => 2-Dehydro-3-deoxy-D-gluconate + Water  (cytosol)
   Genes: WP_001199376.1 or ESOG_RS17860
   MetaNetX MNXR686

3. 2-dehydro-3-deoxygluconokinase (DDGLK), EC 2.7.1.178, 2.7.1.45
   2-Dehydro-3-deoxy-D-gluconate + ATP => 2-Dehydro-3-deoxy-D-gluconate 6-phosphate + ADP + proton  (cytosol)
   Genes: ESOG_RS01235

4. 2-deoxy-D-gluconate 3-dehydrogenase (DGC3D2)
   2-Dehydro-3-deoxy-D-gluconate + Nicotinamide adenine dinucleotide <=> 2,5-Diketo-3-deoxy-D-gluconate + proton + Nicotinamide adenine dinucleotide - reduced  (cytosol)
   Genes: ESOG_RS14615 or WP_000603527.1

5. L-arabinose isomerase (ARAI), EC 5.3.1.4
   L-arabinose <=> L-Ribulose  (cytosol)
   Genes: (ESOG_RS13945 or WP_000151726.1) or (WP_001170674.1 or ESOG_RS21010 or ESOG_RS15935 or ESOG_RS15835)
   MetaNetX MNXR5440

6. 2-deoxy-D-gluconate 3-dehydrogenase (DOGDH)
   2-Deoxy-D-gluconate + Nicotinamide adenine dinucleotide <=> 3-Dehydro-2-deoxy-D-gluconate + proton + Nicotinamide adenine dinucleotide - reduced  (cytosol)
   Genes: WP_000603527.1 or ESOG_RS14615

7. D ribose aldose ketose isomerase (DRIBI)
   D-ribose <=> D-ribulose  (cytosol)
   Genes: ESOG_RS11250
   MetaNetX MNXR71594

8. L-Galactono-1,4-lactone:oxygen 3-oxidoreductase (GLACOR)
   L-Galactono-1,4-lactone + O2 <=> L-ascorbate + Hydrogen peroxide + proton  (cytosol)
   Genes: WP_000853959.1

9. ATP:D-galacturonate 1-phosphotransferase (GLRNTPT)
   ATP + D-Galacturonate <=> ADP + D-Galacturonate 1-phosphate  (cytosol)
   Genes: WP_001295424.1

10. glucuronate isomerase (D-glucuronate) (GUI1), EC 5.3.1.12
   D-glucuronate <=> D-Fructuronate  (cytosol)
   Genes: ESOG_RS17865 or WP_000187442.1
   MetaNetX MNXR2849

11. Mannonate oxidoreductase (MANAO), EC 1.1.1.57
   D-Mannonate + Nicotinamide adenine dinucleotide <=> D-Fructuronate + proton + Nicotinamide adenine dinucleotide - reduced  (cytosol)
   Genes: (ESOG_RS23400 or ESOG_RS20835 or WP_000527835.1 or WP_001091928.1) or WP_000208194.1
   MetaNetX MNXR3421

12. glucuronate isomerase (D-galacturonate) (GUI2), EC 5.3.1.12
   D-Galacturonate <=> D-Tagaturonate  (cytosol)
   Genes: ESOG_RS17865 or WP_000187442.1
   MetaNetX MNXR84894

13. tagaturonate reductase (TAGURr), EC 1.1.1.58
   D-Altronate + Nicotinamide adenine dinucleotide <=> proton + Nicotinamide adenine dinucleotide - reduced + D-Tagaturonate  (cytosol)
   Genes: WP_000854659.1 or ESOG_RS20725
   MetaNetX MNXR4977

14. 3-keto-L-gulonate 6-phosphate decarboxylase (KG6PDC), EC 4.1.1.85
   3-keto-L-gulonate-6-phosphate + proton => Carbon dioxide + L-Xylulose 5-phosphate  (cytosol)
   Genes: ESOG_RS22905
   MetaNetX MNXR3177

15. L-ribulose-5-phosphate 3-epimerase (RB5PE), EC 5.1.3.22, 5.-.-.-
   L-Ribulose 5-phosphate <=> L-Xylulose 5-phosphate  (cytosol)
   Genes: 550685.3.1613_38.peg or 550685.3.222_37.peg
   MetaNetX MNXR5347

16. lacaldehyde reductase (R-propane-1,2-diol forming) (LCARR), EC 1.1.1.77
   proton + (R)-lactaldehyde + Nicotinamide adenine dinucleotide - reduced <=> (R)-propane-1,2-diol + Nicotinamide adenine dinucleotide  (cytosol)
   Genes: ESOG_RS14400 or WP_000013583.1
   MetaNetX MNXR30684

17. D-mannonate hydrolyase (MNNH), EC 4.2.1.8
   D-Mannonate => 2-Dehydro-3-deoxy-D-gluconate + Water  (cytosol)
   Genes: WP_000438582.1 or ESOG_RS23395
   MetaNetX MNXR3617

18. ATP:D-ribulose-5-phosphate 1-phosphotransferase (PRKIN), EC 2.7.1.19
   ATP + D-ribulose 5-phosphate(2-) <=> ADP + proton + D-Ribulose 1,5-bisphosphate  (cytosol)
   Genes: WP_001274680.1 or ESOG_RS23795
   MetaNetX MNXR8268

19. L-ribulose-phosphate 4-epimerase (RBP4E), EC 5.1.3.4
   L-Ribulose 5-phosphate <=> D-xylulose 5-phosphate(2-)  (cytosol)
   Genes: WP_001170850.1 or ESOG_RS13950 or WP_000888658.1
   MetaNetX MNXR4588

20. Rhamnulokinase (RMK2), EC 2.7.1.5
   ATP + L-xylulose <=> ADP + proton + L-Xylulose 1-phosphate  (cytosol)
   Genes: WP_000144077.1 or ESOG_RS08615
   MetaNetX MNXR73818

21. UDP-glucose 4,6-hydro-lyase (UDP-4-dehydro-6-deoxy-D-glucose-forming) (UDPG46HL)
   UDPglucose <=> Water + UDP-4-dehydro-6-deoxy-D-glucose  (cytosol)
   Genes: WP_000438582.1 or ESOG_RS23395

22. UDPglucoseNAD+ oxidoreductase (UDPGDr), EC 1.1.1.22
   Water + 2 Nicotinamide adenine dinucleotide + UDPglucose <=> 3 proton + 2 Nicotinamide adenine dinucleotide - reduced + UDP-D-glucuronate  (cytosol)
   Genes: ESOG_RS15950 or WP_000704798.1
   MetaNetX MNXR70030

23. xylose isomerase (XYLI1), EC 5.3.1.5
   aldehydo-D-xylose <=> D-xylulose  (cytosol)
   Genes: (WP_001149592.1 or ESOG_RS05485) or (ESOG_RS22070 or WP_000789986.1)
   MetaNetX MNXR93714

Genes: ESOG_RS18380, ESOG_RS14620, WP_001199376.1, ESOG_RS17860, ESOG_RS13945, WP_000151726.1, WP_001170674.1, ESOG_RS21010, ESOG_RS15935, ESOG_RS15835, ESOG_RS01235, ESOG_RS14615, WP_000603527.1, ESOG_RS11250, WP_000853959.1, WP_001295424.1, ESOG_RS17865, WP_000187442.1, ESOG_RS22905, ESOG_RS14400, WP_000013583.1, ESOG_RS23400, ESOG_RS20835, WP_000527835.1, WP_001091928.1, WP_000208194.1, WP_000438582.1, ESOG_RS23395, WP_001274680.1, ESOG_RS23795, 550685.3.1613_38.peg, 550685.3.222_37.peg, WP_001170850.1, ESOG_RS13950, WP_000888658.1, WP_000144077.1, ESOG_RS08615, WP_000854659.1, ESOG_RS20725, ESOG_RS15950, WP_000704798.1, WP_001149592.1, ESOG_RS05485, ESOG_RS22070, WP_000789986.1